One subsystem of AGORA2 Staphylococcus epidermidis NIHLM088, a genome-scale metabolic model of Staphylococcus epidermidis NIHLM088, version 2.01: 8 reactions and 15 genes.

reaction | equation | compartment | EC | gene rule | PMID
2-Hydroxybutyrate:NAD+ Oxidoreductase | 2-Hydroxybutyrate + Nicotinamide adenine dinucleotide <=> 2-Oxobutanoate + proton + Nicotinamide adenine dinucleotide - reduced | cytosol | 1.1.1.27 | EQW00_RS01975 [WP_001830650.1] or HMPREF9994_RS00330 | -
Acetoacetyl Coenzyme A:Acetate Coa-Transferase | Acetoacetate + ATP + Coenzyme A => Acetoacetyl-CoA + AMP + Diphosphate | cytosol | 6.2.1.16 | (HMPREF9994_RS04960 or EQW00_RS10915 [WP_002438725.1] or HMPREF9994_RS10320) and unknown gene | -
ATP:branched-chain-fatty-acid 1-phosphotransferase | ATP + proton + Isobutyrate, 2-Methylpropanoate <=> 2-Methylpropanoyl phosphate + ADP | cytosol | - | WP_002494451.1 or WP_002476689.1 | -
3-Oxopropanoate:NADP+ oxidoreductase (decarboxylating, CoA-acetylating) | Coenzyme A + 3-oxopropanoate + Nicotinamide adenine dinucleotide phosphate <=> proton + Malonyl-CoA + Nicotinamide adenine dinucleotide phosphate - reduced | cytosol | - | HMPREF9994_RS07830 or WP_002439689.1 | -
Malonyl CoA pyruvate carboxytransferase | Malonyl-CoA + Pyruvate <=> Acetyl-CoA + Oxaloacetate | cytosol | - | HMPREF9994_RS08560 or EQW00_RS08240 [WP_001830068.1] | -
S 2 Methyl 3 oxopropanoyl CoA pyruvate carboxyltransferase | (S)-methylmalonyl-CoA(5-) + Pyruvate <=> Oxaloacetate + Propanoyl-CoA | cytosol | - | HMPREF9994_RS08560 or EQW00_RS08240 [WP_001830068.1] | -
Phosphate acetyltransferase | hydrogenphosphate + Propanoyl-CoA => Coenzyme A + Propanoyl phosphate | cytosol | 2.3.1.8 | HMPREF9994_RS10250 or pta [WP_001832032.1] | -
Propionate kinase | ADP + Propanoyl phosphate <=> ATP + Propionate | cytosol | 2.7.2.1 | EQW00_RS05755 [WP_001830869.1] or HMPREF9994_RS02060 | -

Subsystem: Propanoate metabolism